One subsystem of KBase model GCF_001709315.1, a genome-scale metabolic model of Pantoea agglomerans: 5 reactions and 7 genes.
The model file names no subsystems; reactions are grouped by the subsystem or pathway that their identifiers have in BiGG, VMH, KEGG or MetaCyc, so a group may be only a fragment of its pathway.

1. 1D-myo-Inositol 1-phosphate phosphohydrolase, EC 3.1.3.25
   H2O + Inositol 1-phosphate → Phosphate + L-Inositol  (cytosol)
   Genes: BEE12_RS16755 and BEE12_RS02100 and BEE12_RS11410

2. 1D-myo-Inositol 4-phosphate phosphohydrolase, EC 3.1.3.25
   H2O + Inositol 4-phosphate → Phosphate + L-Inositol  (cytosol)
   Genes: BEE12_RS16755 and BEE12_RS02100 and BEE12_RS11410

3. 2,4,6/3,5-Pentahydroxycyclohexanone hydro-lyase, EC 4.2.1.44
   2-Inosose → H2O + DKDI  (cytosol)
   Genes: BEE12_RS05555 and BEE12_RS08515

4. 3D-(3,5/4)-Trihydroxycyclohexane-1,2-dione acylhydrolase (decyclizing), EC 3.7.1.-, 3.7.1.22
   H2O + DKDI → H+ + 5-Deoxy glucuronic acid  (cytosol)
   Genes: BEE12_RS05565

5. 5-Deoxy-glucuranate isomerase, EC 5.3.1.-
   5-Deoxy glucuronic acid ⇌ DKH  (cytosol)
   Genes: BEE12_RS05580

Genes: BEE12_RS16755, BEE12_RS02100, BEE12_RS11410, BEE12_RS05580, BEE12_RS05555, BEE12_RS08515, BEE12_RS05565

Subsystem: Inositol phosphate metabolism